Path2Models BMID000000141753: Synthesis and degradation of ketone bodies
Organism: Rickettsia rickettsii str. Hlp#2
2 reactions and 3 genes.
The model assigns no subsystems; reactions are grouped by the KEGG pathway of their KEGG reaction, so a group may be only a fragment of its pathway. Arrows are two-way because the pipeline did not curate directions.

- (R)-3-hydroxybutanoate + NAD(+) ⇌ H(+) + NADH(2-) + acetoacetate in the intracellular. (R)-3-Hydroxybutanoate:NAD+ oxidoreductase (EC 1.1.1.30), encoded by RPK_07470.
- acetoacetate + succinyl-CoA(5-) ⇌ acetoacetyl-CoA(4-) + succinate(2-) in the intracellular. succinyl-CoA:acetoacetate CoA-transferase (EC 2.8.3.5), encoded by RPK_04960 or RPK_04965.